TCA cycle IV (2-oxoglutarate decarboxylase) in Roseicyclus elongatus
Subsystem of Roseibacterium-elongatum (paromita98/RECONSTRUCTION-OF-GENOME-SCALE-METABOLIC-MODEL), a genome-scale metabolic model of Roseicyclus elongatus. It holds 27 reactions and 14 genes.

- NAD + L-Malate <-> H+ + NADH + Oxaloacetate in the cytosol. (S)-malate:NAD+ oxidoreductase (EC 1.1.1.37), encoded by NZ_CP004372_1_1667996_1668865.
- H2O + Acetyl-CoA + Oxaloacetate -> H+ + CoA + Citrate in the cytosol. acetyl-CoA:oxaloacetate C-acetyltransferase (thioester-hydrolysing) (EC 2.3.3.3, 2.3.3.16, 2.3.3.1, 4.1.3.7), no gene assigned.
- Citrate <-> Isocitrate in the cytosol. citrate hydroxymutase (EC 4.2.1.3, 4.2.1.4), encoded by NZ_CP004372_1_2058122_2060854.
- NADP + Isocitrate -> CO2 + 2-Oxoglutarate + NADPH in the cytosol. Isocitrate:NADP+ oxidoreductase (decarboxylating) (EC 1.1.1.42), encoded by NZ_CP004372_1_1332701_1330527.
- H+ + 2-Oxoglutarate -> CO2 + 4-Oxobutanoate in the cytosol. 2-Oxoglutarate carboxy-lyase (EC 4.1.1.71), encoded by NZ_CP004372_1_1236991_1235420 or NZ_CP004372_1_2994603_2996321.
- H2O + NADP + 4-Oxobutanoate -> 2 H+ + NADPH + Succinate in the cytosol. Succinate-semialdehyde:NADP+ oxidoreductase (EC 1.2.1.79), encoded by NZ_CP004372_1_1262262_1260847 or NZ_CP004372_1_1632638_1631514 or NZ_CP004372_1_2198498_2197077 or NZ_CP004372_1_3537397_3536009 or NZ_CP004372_1_561563_560139 or NZ_CP004372_1_776110_774680.
- Succinate + Ubiquinone-8 -> Fumarate + Ubiquinol-8 in the cytosol. fumarate reductase complex (i.e. FRD, involved in anaerobic respiration, repressed in aerobic respiration) (EC 1.3.5.1), encoded by NZ_CP004372_1_1661608_1660919 or NZ_CP004372_1_1663525_1661729.
- L-Malate <-> H2O + Fumarate in the cytosol. (S)-malate hydro-lyase (fumarate-forming) (EC 4.2.1.2), encoded by NZ_CP004372_1_2637784_2636411.
- Fumarate + Menaquinol 8 -> Succinate + Menaquinone 8 in the cytosol. fumarate reductase (EC 1.3.5.1), encoded by NZ_CP004372_1_1661608_1660919.
- Succinate + Ubiquinone-6 -> Fumarate + Ubiquinol-6 in the cytosol. Succinic dehydrogenase (EC 1.3.5.1), encoded by NZ_CP004372_1_1661608_1660919 or NZ_CP004372_1_1663525_1661729.
- Fumarate + 2-Demethylmenaquinol 8 -> Succinate + 2-Demethylmenaquinone 8 in the cytosol. fumarate reductase (EC 1.3.5.1), encoded by NZ_CP004372_1_1661608_1660919.
- Fumarate [cytosol] + mql7 [extracellular space] <-> Succinate [cytosol] + Menaquinone 7 [extracellular space]. succinate dehydrogenase (menaquinol 7:0 proton) (EC 1.3.5.1), encoded by NZ_CP004372_1_1661608_1660919.
- Fumarate [cytosol] + methymenaquinol 7 [extracellular space] -> Succinate [cytosol] + methylmenaquinone 7 [extracellular space]. succinate dehydrogenase (methylmenaquinol 7: 0proton) (EC 1.3.5.1), encoded by NZ_CP004372_1_1661608_1660919.
- H+ + 2-Oxoglutarate + Isochorismate -> CO2 + Pyruvate + SHCHC in the cytosol. menaquinone biosynthesis protein-related (EC 4.1.1.71), encoded by NZ_CP004372_1_1236991_1235420 or NZ_CP004372_1_2994603_2996321.
- NADP + Isocitrate <-> H+ + NADPH + Oxalosuccinate in the cytosol. Isocitrate:NADP+ oxidoreductase (decarboxylating) (EC 1.1.1.42), encoded by NZ_CP004372_1_1332701_1330527.
- H+ + Oxalosuccinate -> CO2 + 2-Oxoglutarate in the cytosol. oxalosuccinate carboxy-lyase (2-oxoglutarate-forming) (EC 1.1.1.42), encoded by NZ_CP004372_1_1332701_1330527.
- NADP + D-threo-Isocitric acid <-> H+ + NADPH + Oxalosuccinate in the cytosol. Isocitrate:NADP+ oxidoreductase (EC 1.1.1.42), encoded by NZ_CP004372_1_1332701_1330527.
- NADP + D-erythro-Isocitric acid <-> H+ + NADPH + Oxalosuccinate in the cytosol. Isocitrate:NADP+ oxidoreductase (EC 1.1.1.42), encoded by NZ_CP004372_1_1332701_1330527.
- Isocitrate <-> H2O + cis-Aconitate in the cytosol. isocitrate hydro-lyase (cis-aconitate-forming) (EC 4.2.1.3, 4.2.1.4), encoded by NZ_CP004372_1_2058122_2060854.
- Citrate <-> H2O + cis-Aconitate in the cytosol. citrate hydro-lyase (cis-aconitate-forming) (EC 4.2.1.3, 4.2.1.4), encoded by NZ_CP004372_1_2058122_2060854.
- D-threo-Isocitric acid <-> H2O + cis-Aconitate in the cytosol. isocitrate hydro-lyase (cis-aconitate-forming) (EC 4.2.1.3, 4.2.1.4), encoded by NZ_CP004372_1_2058122_2060854.
- D-erythro-Isocitric acid <-> H2O + cis-Aconitate in the cytosol. isocitrate hydro-lyase (cis-aconitate-forming) (EC 4.2.1.3, 4.2.1.4), encoded by NZ_CP004372_1_2058122_2060854.
- Citrate <-> D-threo-Isocitric acid in the cytosol. citrate hydroxymutase (EC 4.2.1.3, 4.2.1.4), encoded by NZ_CP004372_1_2058122_2060854.
- NADP + D-threo-Isocitric acid -> CO2 + 2-Oxoglutarate + NADPH in the cytosol. Isocitrate:NADP+ oxidoreductase (decarboxylating) (EC 1.1.1.42), encoded by NZ_CP004372_1_1332701_1330527.
- Citrate <-> D-erythro-Isocitric acid in the cytosol. citrate hydroxymutase (EC 4.2.1.3, 4.2.1.4), encoded by NZ_CP004372_1_2058122_2060854.
- NADP + D-erythro-Isocitric acid -> CO2 + 2-Oxoglutarate + NADPH in the cytosol. Isocitrate:NADP+ oxidoreductase (decarboxylating) (EC 1.1.1.42), encoded by NZ_CP004372_1_1332701_1330527.
- CO2 + Succinatesemialdehyde-thiamindiphosphateanion -> H+ + TPP + 2-Oxoglutarate in the cytosol. alpha-ketoglutarate decarboxylase (EC 4.1.1.71), encoded by NZ_CP004372_1_1236991_1235420 or NZ_CP004372_1_2994603_2996321.

Genes: NZ_CP004372_1_1332701_1330527, NZ_CP004372_1_1236991_1235420, NZ_CP004372_1_2994603_2996321, NZ_CP004372_1_1667996_1668865, NZ_CP004372_1_1262262_1260847, NZ_CP004372_1_1632638_1631514, NZ_CP004372_1_2198498_2197077, NZ_CP004372_1_3537397_3536009, NZ_CP004372_1_561563_560139, NZ_CP004372_1_776110_774680, NZ_CP004372_1_2637784_2636411, NZ_CP004372_1_2058122_2060854, NZ_CP004372_1_1661608_1660919, NZ_CP004372_1_1663525_1661729